A KEGG organism pathway
Organism: Actinomadura madurae (Prokaryotes > Bacteria > Actinomycetota > Actinomadura) (part 2 of 10)
Derived from the reference map by orthology, which does not show that the pathway is active here.

## Reaction sequence 14
5) UDP-N-acetyl-alpha-D-glucosamine <=> UDP-N-acetyl-3-(1-carboxyvinyl)-D-glucosamine. Phosphoenolpyruvate + UDP-N-acetyl-alpha-D-glucosamine <=> UDP-N-acetyl-3-(1-carboxyvinyl)-D-glucosamine + Orthophosphate (R00660, EC 2.5.1.7). Catalysed by UDP-N-acetylglucosamine 1-carboxyvinyltransferase: murA (LUW76_24785), murA (LUW76_47635).
6) UDP-N-acetyl-3-(1-carboxyvinyl)-D-glucosamine <=> UDP-N-acetylmuramate. UDP-N-acetylmuramate + NAD+ <=> UDP-N-acetyl-3-(1-carboxyvinyl)-D-glucosamine + NADH + H+ (R03191, EC 1.3.1.98). Catalysed by UDP-N-acetylmuramate dehydrogenase: LUW76_31110. Alternatively: UDP-N-acetylmuramate + NADP+ <=> UDP-N-acetyl-3-(1-carboxyvinyl)-D-glucosamine + NADPH + H+ (R03192, EC 1.3.1.98). Catalysed by UDP-N-acetylmuramate dehydrogenase: LUW76_31110.

## Reaction sequence 15
1) Acetyl-CoA + Oxaloacetate <=> Citrate. Reaction R00351 (LUW76_07400, LUW76_32700, LUW76_47315), as in step 1 of reaction sequence 11.
2) Citrate <=> cis-Aconitate. Reaction R01325 (LUW76_47660), as in step 2 of reaction sequence 11.
3) cis-Aconitate <=> Isocitrate. Reaction R01900 (LUW76_47660), as in step 2 of reaction sequence 11.
4) Isocitrate <=> Glyoxylate. Isocitrate <=> Succinate + Glyoxylate (R00479, EC 4.1.3.1). Catalysed by isocitrate/methylisocitrate lyase: aceA (LUW76_00905).
5) Acetyl-CoA + Glyoxylate <=> (S)-Malate. (S)-Malate + CoA <=> Acetyl-CoA + H2O + Glyoxylate (R00472, EC 2.3.3.9). Catalysed by malate synthase: aceB (LUW76_40450).
6) (S)-Malate <=> Oxaloacetate. (S)-Malate + NAD+ <=> Oxaloacetate + NADH + H+ (R00342, EC 1.1.1.37). Catalysed by malate dehydrogenase: LUW76_18990.

## Reaction sequence 16
1) L-Aspartate <=> 4-Phospho-L-aspartate. Reaction R00480 (LUW76_27590), as in step 1 of reaction sequence 6.
2) 4-Phospho-L-aspartate <=> L-Aspartate 4-semialdehyde. Reaction R02291 (LUW76_21950, LUW76_27595), as in step 2 of reaction sequence 6.
3) L-Aspartate 4-semialdehyde <=> L-Homoserine. L-Homoserine + NAD+ <=> L-Aspartate 4-semialdehyde + NADH + H+ (R01773, EC 1.1.1.3). Catalysed by homoserine dehydrogenase: LUW76_34800. Alternatively: L-Homoserine + NADP+ <=> L-Aspartate 4-semialdehyde + NADPH + H+ (R01775, EC 1.1.1.3). Catalysed by homoserine dehydrogenase: LUW76_34800.
4) L-Homoserine <=> O-Phospho-L-homoserine. ATP + L-Homoserine <=> ADP + O-Phospho-L-homoserine (R01771, EC 2.7.1.39). Catalysed by homoserine kinase: thrB (LUW76_34810).
5) O-Phospho-L-homoserine <=> L-Threonine. O-Phospho-L-homoserine + H2O <=> L-Threonine + Orthophosphate (R01466, EC 4.2.3.1). Catalysed by threonine synthase: thrC (LUW76_34805), thrC (LUW76_44510).

## Reaction sequence 17 (genes listed for only part of it)
1) Geranylgeranyl diphosphate <=> Prephytoene diphosphate. 2 Geranylgeranyl diphosphate <=> Diphosphate + Prephytoene diphosphate (R02065, EC 2.5.1.32). Catalysed by 15-cis-phytoene synthase: LUW76_10395, LUW76_23950, hpnD (LUW76_34295).
2) Prephytoene diphosphate <=> 15-cis-Phytoene. Prephytoene diphosphate <=> Diphosphate + 15-cis-Phytoene (R04218, EC 2.5.1.32). Catalysed by 15-cis-phytoene synthase: LUW76_10395, LUW76_23950, hpnD.
3) 15-cis-Phytoene <=> 15,9'-dicis-Phytofluene. Reaction R09653. No gene is listed for this step.
4) 15,9'-dicis-Phytofluene <=> 9,15,9'-tricis-zeta-Carotene. Reaction R09654. No gene is listed for this step.
5) 9,15,9'-tricis-zeta-Carotene <=> 9,9'-dicis-zeta-Carotene. Reaction R09655. No gene is listed for this step.
6) 9,9'-dicis-zeta-Carotene <=> 7,9,9'-tricis-Neurosporene. Reaction R09656. No gene is listed for this step.
7) 7,9,9'-tricis-Neurosporene <=> 7,9,7',9'-tetracis-Lycopene. Reaction R09658. No gene is listed for this step.
8) 7,9,7',9'-tetracis-Lycopene <=> Lycopene. Reaction R07512. No gene is listed for this step.
9) From the product of step 2: 15-cis-Phytoene <=> all-trans-Phytofluene. 15-cis-Phytoene + Acceptor <=> all-trans-Phytofluene + Reduced acceptor (R09692, EC 1.3.99.28, 1.3.99.29, 1.3.99.31). Catalysed by phytoene desaturase: crtI (LUW76_23945).
10) all-trans-Phytofluene <=> all-trans-zeta-Carotene. all-trans-Phytofluene + Acceptor <=> all-trans-zeta-Carotene + Reduced acceptor (R04787, EC 1.3.99.28, 1.3.99.29, 1.3.99.31). Catalysed by phytoene desaturase: crtI.
11) all-trans-zeta-Carotene <=> all-trans-Neurosporene. all-trans-zeta-Carotene + Reduced acceptor + Oxygen <=> all-trans-Neurosporene + 2 H2O + Acceptor (R04798, EC 1.3.99.26, 1.3.99.28, 1.3.99.31). Catalysed by phytoene desaturase: crtI.
12) all-trans-Neurosporene <=> Lycopene. all-trans-Neurosporene + Reduced acceptor + Oxygen <=> Lycopene + Acceptor + 2 H2O (R04800, EC 1.3.99.26, 1.3.99.31). Catalysed by phytoene desaturase: crtI.

## Reaction sequence 18
1) Xanthine <=> Urate. Xanthine + NAD+ + H2O <=> Urate + NADH + H+ (R02103, EC 1.17.1.4). Catalysed by xanthine dehydrogenase molybdenum-binding subunit: LUW76_45495; xanthine dehydrogenase YagR molybdenum-binding subunit: LUW76_29645, LUW76_33620, LUW76_35985; xanthine dehydrogenase YagS FAD-binding subunit: LUW76_33615, LUW76_35980; xanthine dehydrogenase YagT iron-sulfur-binding subunit: LUW76_29630, LUW76_33610, LUW76_35975.
2) Urate <=> 5-Hydroxyisourate. Urate + Oxygen + H2O <=> 5-Hydroxyisourate + Hydrogen peroxide (R02106, EC 1.7.3.3). Catalysed by urate oxidase: pucL (LUW76_38220).
3) 5-Hydroxyisourate <=> 5-Hydroxy-2-oxo-4-ureido-2,5-dihydro-1H-imidazole-5-carboxylate. 5-Hydroxyisourate + H2O <=> 5-Hydroxy-2-oxo-4-ureido-2,5-dihydro-1H-imidazole-5-carboxylate (R06601, EC 3.5.2.17). Catalysed by 5-hydroxyisourate hydrolase: uraH (LUW76_38215).
4) 5-Hydroxy-2-oxo-4-ureido-2,5-dihydro-1H-imidazole-5-carboxylate <=> (S)-Allantoin. 5-Hydroxy-2-oxo-4-ureido-2,5-dihydro-1H-imidazole-5-carboxylate <=> (S)-Allantoin + CO2 (R06604, EC 4.1.1.97). Catalysed by 2-oxo-4-hydroxy-4-carboxy-5-ureidoimidazoline decarboxylase: uraD (LUW76_38210).
5) (S)-Allantoin <=> Allantoate. (S)-Allantoin + H2O <=> Allantoate (R02425, EC 3.5.2.5). Catalysed by allantoinase: LUW76_20115, allB (LUW76_38250); allantoinase: LUW76_46430.
6) Allantoate <=> Urea. Allantoate + H2O <=> (S)-Ureidoglycolate + Urea (R02422, EC 3.5.3.4). Catalysed by allantoicase: alc (LUW76_38255).

## Reaction sequence 19 (genes listed for only part of it)
1) AMP <=> IMP. Reaction R00181. No gene is listed for this step.
2) IMP <=> Inosine. IMP + H2O <=> Inosine + Orthophosphate (R01126, EC 3.1.3.5). Catalysed by 5'-nucleotidase: LUW76_19685; 5'-nucleotidase: LUW76_02775.
3) From the substrate of step 1: AMP <=> Adenosine. AMP + H2O <=> Adenosine + Orthophosphate (R00183, EC 3.1.3.5). Catalysed by 5'-nucleotidase: LUW76_19685; 5'-nucleotidase: LUW76_02775.
4) Adenosine <=> Inosine. Adenosine + H2O <=> Inosine + Ammonia (R01560, EC 3.5.4.4). Catalysed by adenosine deaminase: LUW76_18715, add (LUW76_30180), LUW76_31130; purine-nucleoside/S-methyl-5'-thioadenosine phosphorylase / adenosine deaminase: pgeF (LUW76_42540).
5) Inosine <=> Hypoxanthine. Inosine + Orthophosphate <=> Hypoxanthine + alpha-D-Ribose 1-phosphate (R01863, EC 2.4.2.1). Catalysed by purine-nucleoside phosphorylase: LUW76_18700; purine-nucleoside/S-methyl-5'-thioadenosine phosphorylase / adenosine deaminase: pgeF.
6) Hypoxanthine <=> Xanthine. Hypoxanthine + NAD+ + H2O <=> Xanthine + NADH + H+ (R01768, EC 1.17.1.4). Catalysed by xanthine dehydrogenase molybdenum-binding subunit: LUW76_45495; xanthine dehydrogenase YagR molybdenum-binding subunit: LUW76_29645, LUW76_33620, LUW76_35985; xanthine dehydrogenase YagS FAD-binding subunit: LUW76_33615, LUW76_35980; xanthine dehydrogenase YagT iron-sulfur-binding subunit: LUW76_29630, LUW76_33610, LUW76_35975.
7) Xanthine <=> Urate. Reaction R02103 (LUW76_45495, LUW76_29645, LUW76_33620, LUW76_35985, LUW76_33615, LUW76_35980, LUW76_29630, LUW76_33610, LUW76_35975), as in step 1 of reaction sequence 18.

## Reaction sequence 20
1) L-Glutamate <=> N-Acetyl-L-glutamate. Acetyl-CoA + L-Glutamate <=> CoA + N-Acetyl-L-glutamate (R00259, EC 2.3.1.1). Catalysed by amino-acid N-acetyltransferase: LUW76_30150; glutamate N-acetyltransferase / amino-acid N-acetyltransferase: argJ (LUW76_48280).
2) N-Acetyl-L-glutamate <=> N-Acetyl-L-glutamate 5-phosphate. ATP + N-Acetyl-L-glutamate <=> ADP + N-Acetyl-L-glutamate 5-phosphate (R02649, EC 2.7.2.8). Catalysed by acetylglutamate kinase: argB (LUW76_48285).
3) N-Acetyl-L-glutamate 5-phosphate <=> N-Acetyl-L-glutamate 5-semialdehyde. N-Acetyl-L-glutamate 5-semialdehyde + Orthophosphate + NADP+ <=> N-Acetyl-L-glutamate 5-phosphate + NADPH + H+ (R03443, EC 1.2.1.38). Catalysed by N-acetyl-gamma-glutamyl-phosphate reductase: argC (LUW76_48275).
4) N-Acetyl-L-glutamate 5-semialdehyde <=> N-Acetylornithine. N-Acetylornithine + 2-Oxoglutarate <=> N-Acetyl-L-glutamate 5-semialdehyde + L-Glutamate (R02283, EC 2.6.1.11). Catalysed by acetylornithine/N-succinyldiaminopimelate aminotransferase: LUW76_48290.
5) N-Acetylornithine <=> L-Ornithine. N-Acetylornithine + L-Glutamate <=> L-Ornithine + N-Acetyl-L-glutamate (R02282, EC 2.3.1.35). Catalysed by glutamate N-acetyltransferase / amino-acid N-acetyltransferase: argJ.

## Reaction sequence 21
1) UMP <=> UDP. ATP + UMP <=> ADP + UDP (R00158, EC 2.7.4.22). Catalysed by uridylate kinase: pyrH (LUW76_39465).
2) UDP <=> UTP. ATP + UDP <=> ADP + UTP (R00156, EC 2.7.4.6). Catalysed by nucleoside-diphosphate kinase: ndk.
3) UTP <=> CTP. ATP + UTP + Ammonia <=> ADP + Orthophosphate + CTP (R00571, EC 6.3.4.2). Catalysed by CTP synthase: LUW76_43170. Alternatively: ATP + UTP + L-Glutamine + H2O <=> ADP + Orthophosphate + CTP + L-Glutamate (R00573, EC 6.3.4.2). Catalysed by CTP synthase: LUW76_43170.
4) CTP <=> CDP. ATP + CDP <=> ADP + CTP (R00570, EC 2.7.4.6). Catalysed by nucleoside-diphosphate kinase: ndk.

## Reaction sequence 22
1) L-Aspartate <=> 4-Phospho-L-aspartate. Reaction R00480 (LUW76_27590), as in step 1 of reaction sequence 6.
2) 4-Phospho-L-aspartate <=> L-Aspartate 4-semialdehyde. Reaction R02291 (LUW76_21950, LUW76_27595), as in step 2 of reaction sequence 6.
3) L-Aspartate 4-semialdehyde <=> L-2,4-Diaminobutanoate. L-Glutamate + L-Aspartate 4-semialdehyde <=> 2-Oxoglutarate + L-2,4-Diaminobutanoate (R06977, EC 2.6.1.76). Catalysed by diaminobutyrate-2-oxoglutarate transaminase: ectB (LUW76_43150).
4) L-2,4-Diaminobutanoate <=> N(gamma)-Acetyldiaminobutyrate. L-2,4-Diaminobutanoate + Acetyl-CoA <=> N(gamma)-Acetyldiaminobutyrate + CoA (R06978, EC 2.3.1.178). Catalysed by L-2,4-diaminobutyric acid acetyltransferase: ectA (LUW76_43155).
5) N(gamma)-Acetyldiaminobutyrate <=> Ectoine. N(gamma)-Acetyldiaminobutyrate <=> H2O + Ectoine (R06979, EC 4.2.1.108). Catalysed by L-ectoine synthase: LUW76_43145.

## Reaction sequence 23
1) L-Valine <=> 3-Methyl-2-oxobutanoic acid. Reaction R01214 (LUW76_06530, ilvE, LUW76_38865), as in step 5 of reaction sequence 3.
2) 3-Methyl-2-oxobutanoic acid <=> 2-Dehydropantoate. 5,10-Methylenetetrahydrofolate + 3-Methyl-2-oxobutanoic acid + H2O <=> Tetrahydrofolate + 2-Dehydropantoate (R01226, EC 2.1.2.11). Catalysed by 3-methyl-2-oxobutanoate hydroxymethyltransferase: panB (LUW76_41350).
3) 2-Dehydropantoate <=> (R)-Pantoate. (R)-Pantoate + NADP+ <=> 2-Dehydropantoate + NADPH + H+ (R02472, EC 1.1.1.169). Catalysed by 2-dehydropantoate 2-reductase: LUW76_34415.
4) New starting compound: L-Aspartate <=> beta-Alanine. L-Aspartate <=> beta-Alanine + CO2 (R00489, EC 4.1.1.11, 4.1.1.15). Catalysed by aspartate 1-decarboxylase: LUW76_00455, LUW76_30100; glutamate decarboxylase: LUW76_38315.
5) (R)-Pantoate + beta-Alanine <=> Pantothenate. ATP + (R)-Pantoate + beta-Alanine <=> AMP + Diphosphate + Pantothenate (R02473, EC 6.3.2.1). Catalysed by pantoate--beta-alanine ligase: panC (LUW76_30095).

## Reaction sequence 24
1) Pantothenate <=> D-4'-Phosphopantothenate. ATP + Pantothenate <=> ADP + D-4'-Phosphopantothenate (R03018, EC 2.7.1.33). Catalysed by type I pantothenate kinase: coaA (LUW76_31625); type III pantothenate kinase: LUW76_30120.
2) D-4'-Phosphopantothenate <=> (R)-4'-Phosphopantothenoyl-L-cysteine. CTP + D-4'-Phosphopantothenate + L-Cysteine <=> CMP + Diphosphate + (R)-4'-Phosphopantothenoyl-L-cysteine (R04231, EC 6.3.2.5). Catalysed by phosphopantothenoylcysteine decarboxylase / phosphopantothenate---cysteine ligase: coaBC (LUW76_42045).
3) (R)-4'-Phosphopantothenoyl-L-cysteine <=> Pantetheine 4'-phosphate. (R)-4'-Phosphopantothenoyl-L-cysteine <=> Pantetheine 4'-phosphate + CO2 (R03269, EC 4.1.1.36). Catalysed by phosphopantothenoylcysteine decarboxylase / phosphopantothenate---cysteine ligase: coaBC.
4) Pantetheine 4'-phosphate <=> Dephospho-CoA. ATP + Pantetheine 4'-phosphate <=> Diphosphate + Dephospho-CoA (R03035, EC 2.7.7.3). Catalysed by pantetheine-phosphate adenylyltransferase: coaD (LUW76_39300).
5) Dephospho-CoA <=> CoA. ATP + Dephospho-CoA <=> ADP + CoA (R00130, EC 2.7.1.24). Catalysed by dephospho-CoA kinase: coaE (LUW76_42920).

## Reaction sequence 25
1) Pimeloyl-[acyl-carrier protein] <=> 8-Amino-7-oxononanoate. Pimeloyl-[acyl-carrier protein] + L-Alanine <=> 8-Amino-7-oxononanoate + Acyl-carrier protein + CO2 (R10124, EC 2.3.1.47). Catalysed by 8-amino-7-oxononanoate synthase: LUW76_37760.
2) New starting compound: Pimeloyl-CoA <=> 8-Amino-7-oxononanoate. Pimeloyl-CoA + L-Alanine <=> 8-Amino-7-oxononanoate + CoA + CO2 (R03210, EC 2.3.1.47). Catalysed by 8-amino-7-oxononanoate synthase: LUW76_37760.
3) 8-Amino-7-oxononanoate <=> 7,8-Diaminononanoate. S-Adenosyl-L-methionine + 8-Amino-7-oxononanoate <=> S-Adenosyl-4-methylthio-2-oxobutanoate + 7,8-Diaminononanoate (R03231, EC 2.6.1.62). Catalysed by adenosylmethionine---8-amino-7-oxononanoate aminotransferase: LUW76_27155.
4) 7,8-Diaminononanoate <=> Dethiobiotin. ATP + 7,8-Diaminononanoate + CO2 <=> ADP + Orthophosphate + Dethiobiotin (R03182, EC 6.3.3.3). Catalysed by dethiobiotin synthetase: bioD (LUW76_37735).
5) Dethiobiotin <=> Biotin. Dethiobiotin + Sulfur donor + 2 S-Adenosyl-L-methionine + 2 e- + 2 H+ <=> Biotin + 2 L-Methionine + 2 5'-Deoxyadenosine (R01078, EC 2.8.1.6). Catalysed by biotin synthase: bioB (LUW76_05045), bioB (LUW76_37740).

## Reaction sequence 26
1) L-Glutamate <=> 4-Aminobutanoate. L-Glutamate <=> 4-Aminobutanoate + CO2 (R00261, EC 4.1.1.15). Catalysed by glutamate decarboxylase: LUW76_38315.
2) 4-Aminobutanoate <=> Succinate semialdehyde. 4-Aminobutanoate + 2-Oxoglutarate <=> Succinate semialdehyde + L-Glutamate (R01648, EC 2.6.1.19). Catalysed by 4-aminobutyrate aminotransferase: LUW76_08795, LUW76_39655; 4-aminobutyrate aminotransferase / (S)-3-amino-2-methylpropionate transaminase / 5-aminovalerate transaminase: gabT (LUW76_13275).
3) Succinate semialdehyde <=> Succinate. Succinate semialdehyde + NAD+ + H2O <=> Succinate + NADH + H+ (R00713, EC 1.2.1.16). Catalysed by succinate-semialdehyde dehydrogenase / glutarate-semialdehyde dehydrogenase: LUW76_01700, LUW76_28190, LUW76_31785, LUW76_44940, LUW76_45635. Alternatively: Succinate semialdehyde + NADP+ + H2O <=> Succinate + NADPH + H+ (R00714, EC 1.2.1.16, 1.2.1.79). Catalysed by succinate-semialdehyde dehydrogenase / glutarate-semialdehyde dehydrogenase: LUW76_01700, LUW76_28190, LUW76_31785, LUW76_44940, LUW76_45635.

## Reaction sequence 27
1) IMP <=> N6-(1,2-Dicarboxyethyl)-AMP. GTP + IMP + L-Aspartate <=> GDP + Orthophosphate + N6-(1,2-Dicarboxyethyl)-AMP (R01135, EC 6.3.4.4). Catalysed by adenylosuccinate synthase: LUW76_24750, LUW76_41145.
2) N6-(1,2-Dicarboxyethyl)-AMP <=> AMP. N6-(1,2-Dicarboxyethyl)-AMP <=> Fumarate + AMP (R01083, EC 4.3.2.2). Catalysed by adenylosuccinate lyase: purB.
3) AMP <=> ADP. ATP + AMP <=> 2 ADP (R00127, EC 2.7.4.3). Catalysed by adenylate kinase: LUW76_01360, LUW76_31470.
4) ADP <=> ATP. ATP + NDP <=> ADP + Nucleoside triphosphate (R00331, EC 2.7.4.6). Catalysed by nucleoside-diphosphate kinase: ndk.

## Reaction sequence 28
1) beta-D-Glucose 6-phosphate <=> D-Glucono-1,5-lactone 6-phosphate. Reaction R02736 (zwf, LUW76_20205), as in step 1 of reaction sequence 2.
2) D-Glucono-1,5-lactone 6-phosphate <=> 6-Phospho-D-gluconate. Reaction R02035 (pgl), as in step 2 of reaction sequence 2.
3) 6-Phospho-D-gluconate <=> 2-Dehydro-3-deoxy-6-phospho-D-gluconate. 6-Phospho-D-gluconate <=> 2-Dehydro-3-deoxy-6-phospho-D-gluconate + H2O (R02036, EC 4.2.1.12). Catalysed by phosphogluconate dehydratase: edd (LUW76_10480).
4) 2-Dehydro-3-deoxy-6-phospho-D-gluconate <=> D-Glyceraldehyde 3-phosphate + Pyruvate (R05605, EC 4.1.2.14). Catalysed by 2-dehydro-3-deoxyphosphogluconate aldolase / (4S)-4-hydroxy-2-oxoglutarate aldolase: eda (LUW76_10470), LUW76_13940, LUW76_20925, LUW76_44285.

## Reaction sequence 29
1) D-Galactose <=> alpha-D-Galactose (R10619, EC 5.1.3.3). Catalysed by aldose 1-epimerase: LUW76_07705, LUW76_20940, LUW76_42180.
2) alpha-D-Galactose <=> alpha-D-Galactose 1-phosphate. ATP + alpha-D-Galactose <=> ADP + alpha-D-Galactose 1-phosphate (R01092, EC 2.7.1.6). Catalysed by galactokinase: galK (LUW76_10035), galK (LUW76_18935).
3) alpha-D-Galactose 1-phosphate + UDP-glucose <=> UDP-alpha-D-galactose + D-Glucose 1-phosphate. UDP-glucose + alpha-D-Galactose 1-phosphate <=> D-Glucose 1-phosphate + UDP-alpha-D-galactose (R00955, EC 2.7.7.12). Catalysed by UDPglucose--hexose-1-phosphate uridylyltransferase: galT (LUW76_10000), galT (LUW76_14085), galT (LUW76_35855).
4) UDP-alpha-D-galactose <=> UDP-glucose. UDP-glucose <=> UDP-alpha-D-galactose (R00291, EC 5.1.3.2). Catalysed by UDP-glucose 4-epimerase: LUW76_09005, galE (LUW76_17290), galE (LUW76_18930), LUW76_30305, LUW76_37405.

## Reaction sequence 30
1) 3-Methyl-2-oxobutanoic acid + Acetyl-CoA <=> alpha-Isopropylmalate. alpha-Isopropylmalate + CoA <=> Acetyl-CoA + 3-Methyl-2-oxobutanoic acid + H2O (R01213, EC 2.3.3.13). Catalysed by 2-isopropylmalate synthase: leuA (LUW76_10095), cimA (LUW76_38870), leuA (LUW76_40650), LUW76_45695.
2) alpha-Isopropylmalate => (2R,3S)-3-Isopropylmalate. alpha-Isopropylmalate <=> 2-Isopropylmaleate + H2O (R03968, EC 4.2.1.33). Catalysed by 3-isopropylmalate/(R)-2-methylmalate dehydratase large subunit: LUW76_21490, leuC (LUW76_39070); 3-isopropylmalate/(R)-2-methylmalate dehydratase small subunit: LUW76_21485, leuD (LUW76_39075). Then: (2R,3S)-3-Isopropylmalate <=> 2-Isopropylmaleate + H2O (R04001, EC 4.2.1.33). Catalysed by 3-isopropylmalate/(R)-2-methylmalate dehydratase large subunit: LUW76_21490, leuC; 3-isopropylmalate/(R)-2-methylmalate dehydratase small subunit: LUW76_21485, leuD.
3) (2R,3S)-3-Isopropylmalate <=> 4-Methyl-2-oxopentanoate. (2R,3S)-3-Isopropylmalate + NAD+ <=> (2S)-2-Isopropyl-3-oxosuccinate + NADH + H+ (R04426, EC 1.1.1.85). Catalysed by 3-isopropylmalate dehydrogenase: LUW76_38860. Then: 4-Methyl-2-oxopentanoate + CO2 <=> (2S)-2-Isopropyl-3-oxosuccinate (R01652). Non-enzymatic.

## Reaction sequence 31
1) Octanoyl-[acp] <=> [Lipoyl-carrier protein E2]-N6-octanoyl-L-lysine. Octanoyl-[acp] + Lipoyl-carrier protein E2 <=> [Lipoyl-carrier protein E2]-N6-octanoyl-L-lysine + Acyl-carrier protein (R12427, EC 2.3.1.181). Catalysed by lipoyl(octanoyl) transferase: lipB (LUW76_41470).
2) [Lipoyl-carrier protein E2]-N6-octanoyl-L-lysine <=> Enzyme N6-(dihydrolipoyl)lysine. [Lipoyl-carrier protein E2]-N6-octanoyl-L-lysine + [Fe-S] cluster scaffold protein carrying a [4Fe-4S]2+ cluster + 2 S-Adenosyl-L-methionine + 2 Reduced [2Fe-2S] ferredoxin + 8 H+ <=> Enzyme N6-(dihydrolipoyl)lysine + [Fe-S] cluster scaffold protein + 2 Hydrogen sulfide + 4 Fe2+ + 2 L-Methionine + 2 5'-Deoxyadenosine + 2 Oxidized [2Fe-2S] ferredoxin (R12423, EC 2.8.1.8). Catalysed by lipoyl synthase: lipA (LUW76_41460).
3) From the substrate of step 1: Octanoyl-[acp] <=> [Glycine cleavage system H]-N6-octanoyl-L-lysine. Octanoyl-[acp] + Glycine cleavage system H <=> [Glycine cleavage system H]-N6-octanoyl-L-lysine + Acyl-carrier protein (R12428, EC 2.3.1.181). Catalysed by lipoyl(octanoyl) transferase: lipB.
4) [Glycine cleavage system H]-N6-octanoyl-L-lysine <=> Dihydrolipoylprotein. [Glycine cleavage system H]-N6-octanoyl-L-lysine + [Fe-S] cluster scaffold protein carrying a [4Fe-4S]2+ cluster + 2 S-Adenosyl-L-methionine + 2 Reduced [2Fe-2S] ferredoxin + 8 H+ <=> Dihydrolipoylprotein + [Fe-S] cluster scaffold protein + 2 Hydrogen sulfide + 4 Fe2+ + 2 L-Methionine + 2 5'-Deoxyadenosine + 2 Oxidized [2Fe-2S] ferredoxin (R12424, EC 2.8.1.8). Catalysed by lipoyl synthase: lipA.

## Reaction sequence 32
1) L-Ornithine <=> L-Glutamate 5-semialdehyde. L-Ornithine + 2-Oxoglutarate <=> L-Glutamate 5-semialdehyde + L-Glutamate (R00667, EC 2.6.1.13). Catalysed by ornithine--oxo-acid transaminase: rocD (LUW76_15940).
2) L-Glutamate 5-semialdehyde <=> (S)-1-Pyrroline-5-carboxylate. L-Glutamate 5-semialdehyde <=> (S)-1-Pyrroline-5-carboxylate + H2O (R03314). Non-enzymatic.
3) (S)-1-Pyrroline-5-carboxylate <=> L-Proline. L-Proline + NAD+ <=> (S)-1-Pyrroline-5-carboxylate + NADH + H+ (R01248, EC 1.5.1.2). Catalysed by pyrroline-5-carboxylate reductase: LUW76_02420. Alternatively: L-Proline + NADP+ <=> (S)-1-Pyrroline-5-carboxylate + NADPH + H+ (R01251, EC 1.5.1.2). Catalysed by pyrroline-5-carboxylate reductase: LUW76_02420.
4) L-Proline <=> (S)-1-Pyrroline-5-carboxylate. L-Proline + Quinone <=> (S)-1-Pyrroline-5-carboxylate + Hydroquinone (R01253, EC 1.5.5.2). Catalysed by proline dehydrogenase: LUW76_30245.

## Reaction sequence 33
1) 3-Phospho-D-glycerate <=> 3-Phosphonooxypyruvate. 3-Phospho-D-glycerate + NAD+ <=> 3-Phosphonooxypyruvate + NADH + H+ (R01513, EC 1.1.1.95). Catalysed by D-3-phosphoglycerate dehydrogenase / 2-oxoglutarate reductase: LUW76_04800, LUW76_34725, serA (LUW76_38855), LUW76_45285.
2) 3-Phosphonooxypyruvate <=> O-Phospho-L-serine. O-Phospho-L-serine + 2-Oxoglutarate <=> 3-Phosphonooxypyruvate + L-Glutamate (R04173, EC 2.6.1.52). Catalysed by phosphoserine aminotransferase: serC (LUW76_32685).
3) O-Phospho-L-serine <=> L-Serine. O-Phospho-L-serine + H2O <=> L-Serine + Orthophosphate (R00582, EC 3.1.3.3). Catalysed by phosphoserine phosphatase: LUW76_02935, serB (LUW76_28050).

## Reaction sequence 34
1) Dimethylallyl diphosphate + Isopentenyl diphosphate <=> Geranyl diphosphate. Dimethylallyl diphosphate + Isopentenyl diphosphate <=> Diphosphate + Geranyl diphosphate (R01658, EC 2.5.1.1). Catalysed by geranylgeranyl diphosphate synthase, type I: LUW76_10405, LUW76_34305, LUW76_41930.
2) Geranyl diphosphate + Isopentenyl diphosphate <=> trans,trans-Farnesyl diphosphate. Geranyl diphosphate + Isopentenyl diphosphate <=> Diphosphate + trans,trans-Farnesyl diphosphate (R02003, EC 2.5.1.10). Catalysed by geranylgeranyl diphosphate synthase, type I: LUW76_10405, LUW76_34305, LUW76_41930.
3) trans,trans-Farnesyl diphosphate + Isopentenyl diphosphate <=> Geranylgeranyl diphosphate. trans,trans-Farnesyl diphosphate + Isopentenyl diphosphate <=> Diphosphate + Geranylgeranyl diphosphate (R02061, EC 2.5.1.29). Catalysed by geranylgeranyl diphosphate synthase, type I: LUW76_10405, LUW76_34305, LUW76_41930.

## Reaction sequence 35
1) Propanoyl-CoA <=> (S)-Methylmalonyl-CoA. ATP + Propanoyl-CoA + HCO3- <=> ADP + Orthophosphate + (S)-Methylmalonyl-CoA (R01859, EC 6.4.1.3). Catalysed by acetyl-CoA/propionyl-CoA/long-chain acyl-CoA carboxylase, biotin carboxylase, biotin carboxyl carrier protein: LUW76_18650; propionyl-CoA/long-chain acyl-CoA carboxylase carboxyl transferase subunit: LUW76_18550; acyl-CoA carboxylase epsilon subunit: LUW76_18555.
2) (S)-Methylmalonyl-CoA <=> (R)-Methylmalonyl-CoA. (R)-Methylmalonyl-CoA <=> (S)-Methylmalonyl-CoA (R02765, EC 5.1.99.1). Catalysed by methylmalonyl-CoA/ethylmalonyl-CoA epimerase: mce (LUW76_35080).
3) (R)-Methylmalonyl-CoA <=> Succinyl-CoA (R00833, EC 5.4.99.2). Catalysed by methylmalonyl-CoA mutase: scpA (LUW76_00740).

## Reaction sequence 36
1) Pyruvate + Thiamin diphosphate => 2-(alpha-Hydroxyethyl)thiamine diphosphate. Pyruvate + Thiamin diphosphate <=> 2-(alpha-Hydroxyethyl)thiamine diphosphate + CO2 (R00014, EC 1.2.4.1, 2.2.1.6). Catalysed by pyruvate dehydrogenase E1 component subunit alpha: pdhA (LUW76_10760); pyruvate dehydrogenase E1 component subunit beta: LUW76_10765; pyruvate dehydrogenase E1 component: aceE (LUW76_11530); acetolactate synthase I/II/III large subunit: LUW76_13585, LUW76_20230, LUW76_24375, LUW76_29355, LUW76_34500, LUW76_38810; acetolactate synthase I/III small subunit: LUW76_34700, ilvN.
2) 2-(alpha-Hydroxyethyl)thiamine diphosphate + Enzyme N6-(lipoyl)lysine <=> [Dihydrolipoyllysine-residue acetyltransferase] S-acetyldihydrolipoyllysine + Thiamin diphosphate (R03270, EC 1.2.4.1). Catalysed by pyruvate dehydrogenase E1 component subunit alpha: pdhA; pyruvate dehydrogenase E1 component subunit beta: LUW76_10765; pyruvate dehydrogenase E1 component: aceE.
3) [Dihydrolipoyllysine-residue acetyltransferase] S-acetyldihydrolipoyllysine => Acetyl-CoA + Enzyme N6-(dihydrolipoyl)lysine. Acetyl-CoA + Enzyme N6-(dihydrolipoyl)lysine <=> CoA + [Dihydrolipoyllysine-residue acetyltransferase] S-acetyldihydrolipoyllysine (R02569, EC 2.3.1.12). Catalysed by pyruvate dehydrogenase E2 component (dihydrolipoyllysine-residue acetyltransferase): LUW76_10770, LUW76_25455, sucB (LUW76_41485).
* Alternative to steps 1-3: Pyruvate <=> Acetyl-CoA. Pyruvate + CoA + NAD+ <=> Acetyl-CoA + CO2 + NADH + H+ (R00209, EC 1.2.1.104). Catalysed by pyruvate dehydrogenase E1 component subunit alpha: pdhA; pyruvate dehydrogenase E1 component subunit beta: LUW76_10765; pyruvate dehydrogenase E1 component: aceE; dihydrolipoyl dehydrogenase: lpdA (LUW76_35790), lpdA (LUW76_41490); pyruvate dehydrogenase E2 component (dihydrolipoyllysine-residue acetyltransferase): LUW76_10770, LUW76_25455, sucB. Alternatively: 2 Reduced ferredoxin + Acetyl-CoA + CO2 + 2 H+ <=> 2 Oxidized ferredoxin + Pyruvate + CoA (R01196, EC 1.2.7.11). Catalysed by 2-oxoglutarate/2-oxoacid ferredoxin oxidoreductase subunit alpha: LUW76_30770; 2-oxoglutarate/2-oxoacid ferredoxin oxidoreductase subunit beta: LUW76_30765.
4) Enzyme N6-(dihydrolipoyl)lysine <=> Enzyme N6-(lipoyl)lysine. Enzyme N6-(dihydrolipoyl)lysine + NAD+ <=> Enzyme N6-(lipoyl)lysine + NADH + H+ (R07618, EC 1.8.1.4). Catalysed by dihydrolipoyl dehydrogenase: lpdA.

## Reaction sequence 37
1) Carbamoyl phosphate + L-Ornithine <=> L-Citrulline. Carbamoyl phosphate + L-Ornithine <=> Orthophosphate + L-Citrulline (R01398, EC 2.1.3.3). Catalysed by ornithine carbamoyltransferase: argF (LUW76_09695).
2) L-Citrulline + L-Aspartate <=> N-(L-Arginino)succinate. ATP + L-Citrulline + L-Aspartate <=> AMP + Diphosphate + N-(L-Arginino)succinate (R01954, EC 6.3.4.5). Catalysed by argininosuccinate synthase: argG (LUW76_04955).
3) N-(L-Arginino)succinate <=> L-Arginine + Fumarate. N-(L-Arginino)succinate <=> Fumarate + L-Arginine (R01086, EC 4.3.2.1). Catalysed by argininosuccinate lyase: argH (LUW76_48305).

## Reaction sequence 38
1) D-Fructose 6-phosphate <=> D-Mannose 6-phosphate. D-Mannose 6-phosphate <=> D-Fructose 6-phosphate (R00772, EC 5.3.1.8). Catalysed by mannose-6-phosphate isomerase: manA (LUW76_10885).
2) D-Mannose 6-phosphate <=> D-Mannose 1-phosphate (R01818, EC 5.4.2.8). Catalysed by phosphomannomutase: LUW76_18090; mannose-1-phosphate guanylyltransferase / phosphomannomutase: LUW76_01830.
3) D-Mannose 1-phosphate <=> GDP-mannose. GTP + D-Mannose 1-phosphate <=> Diphosphate + GDP-mannose (R00885, EC 2.7.7.13). Catalysed by mannose-1-phosphate guanylyltransferase: LUW76_18190; mannose-1-phosphate guanylyltransferase / phosphomannomutase: LUW76_01830.

## Reaction sequence 39
1) L-Serine + L-Homocysteine <=> L-Cystathionine. L-Serine + L-Homocysteine <=> L-Cystathionine + H2O (R01290, EC 4.2.1.22). Catalysed by cystathionine beta-synthase: LUW76_16630.
2) L-Cystathionine <=> L-Cysteine. L-Cystathionine + H2O <=> L-Cysteine + Ammonia + 2-Oxobutanoate (R01001, EC 4.4.1.1). Catalysed by cystathionine gamma-lyase: LUW76_07610.

## Reaction sequence 40 (genes listed for only part of it)
1) Palmitoyl-CoA <=> trans-Hexadec-2-enoyl-CoA. Palmitoyl-CoA + FAD <=> trans-Hexadec-2-enoyl-CoA + FADH2 (R01279, EC 1.3.8.7, 1.3.8.8). Catalysed by acyl-CoA dehydrogenase: LUW76_00920, LUW76_01265, LUW76_05860, LUW76_06120, LUW76_06245, LUW76_14240, LUW76_21255, LUW76_23780, LUW76_42675, LUW76_45350, LUW76_46475, LUW76_47450, LUW76_47930; long-chain-acyl-CoA dehydrogenase: LUW76_03860, LUW76_15715.
2) trans-Hexadec-2-enoyl-CoA <=> (S)-3-Hydroxyhexadecanoyl-CoA. (S)-3-Hydroxyhexadecanoyl-CoA <=> trans-Hexadec-2-enoyl-CoA + H2O (R04738, EC 4.2.1.17). Catalysed by enoyl-CoA hydratase: LUW76_08670, LUW76_37150, LUW76_38675.
3) (S)-3-Hydroxyhexadecanoyl-CoA <=> 3-Oxopalmitoyl-CoA. Reaction R04737. No gene is listed for this step.
4) 3-Oxopalmitoyl-CoA <=> Tetradecanoyl-CoA + Acetyl-CoA. Tetradecanoyl-CoA + Acetyl-CoA <=> CoA + 3-Oxopalmitoyl-CoA (R03991, EC 2.3.1.16). Catalysed by acetyl-CoA acyltransferase: LUW76_08065, LUW76_10245, LUW76_35355, LUW76_46260.

Name of this pathway: Metabolic pathways - Actinomadura madurae
KEGG pathway amaz01100
